A KEGG organism pathway
Organism: Yersinia similis (Prokaryotes > Bacteria > Enterobacteria > Yersinia) (part 2 of 2)
Genes are placed on KEGG's reference pathway by orthology. The organism may not use every step.

Reaction sequence 10
(6) Orotidine 5'-phosphate => UMP. Orotidine 5'-phosphate <=> UMP + CO2 (R00965, EC 4.1.1.23). Catalysed by orotidine-5'-phosphate decarboxylase: BF17_19790.

Reaction sequence 11
(1) UMP <=> UDP. ATP + UMP <=> ADP + UDP (R00158, EC 2.7.4.22). Catalysed by uridylate kinase: BF17_01485.
(2) UDP <=> UTP. ATP + UDP <=> ADP + UTP (R00156, EC 2.7.4.6). Catalysed by nucleoside-diphosphate kinase: BF17_00605.
(3) UTP => CTP. ATP + UTP + Ammonia <=> ADP + Orthophosphate + CTP (R00571, EC 6.3.4.2). Catalysed by CTP synthase: pyrG (BF17_12075). Alternatively: ATP + UTP + L-Glutamine + H2O <=> ADP + Orthophosphate + CTP + L-Glutamate (R00573, EC 6.3.4.2). Catalysed by CTP synthase: pyrG.
(4) CTP <=> CDP. ATP + CDP <=> ADP + CTP (R00570, EC 2.7.4.6). Catalysed by nucleoside-diphosphate kinase: BF17_00605.

Reaction sequence 12
(1) L-Valine <=> 3-Methyl-2-oxobutanoic acid. L-Valine + 2-Oxoglutarate <=> 3-Methyl-2-oxobutanoic acid + L-Glutamate (R01214, EC 2.6.1.42). Catalysed by branched-chain amino acid aminotransferase: BF17_08675.
(2) 3-Methyl-2-oxobutanoic acid => 2-Dehydropantoate. 5,10-Methylenetetrahydrofolate + 3-Methyl-2-oxobutanoic acid + H2O <=> Tetrahydrofolate + 2-Dehydropantoate (R01226, EC 2.1.2.11). Catalysed by 3-methyl-2-oxobutanoate hydroxymethyltransferase: panB (BF17_11945).
(3) 2-Dehydropantoate => (R)-Pantoate. (R)-Pantoate + NADP+ <=> 2-Dehydropantoate + NADPH + H+ (R02472, EC 1.1.1.169). Catalysed by 2-dehydropantoate 2-reductase: BF17_13130.
(4) New starting compound: L-Aspartate => beta-Alanine. L-Aspartate <=> beta-Alanine + CO2 (R00489, EC 4.1.1.11). Catalysed by aspartate 1-decarboxylase: BF17_11930.
(5) (R)-Pantoate + beta-Alanine => Pantothenate. ATP + (R)-Pantoate + beta-Alanine <=> AMP + Diphosphate + Pantothenate (R02473, EC 6.3.2.1). Catalysed by pantoate--beta-alanine ligase: panC (BF17_11940).

Reaction sequence 13
(1) Pantothenate => D-4'-Phosphopantothenate. ATP + Pantothenate <=> ADP + D-4'-Phosphopantothenate (R03018, EC 2.7.1.33). Catalysed by type I pantothenate kinase: BF17_09445.
(2) D-4'-Phosphopantothenate => (R)-4'-Phosphopantothenoyl-L-cysteine. CTP + D-4'-Phosphopantothenate + L-Cysteine <=> CMP + Diphosphate + (R)-4'-Phosphopantothenoyl-L-cysteine (R04231, EC 6.3.2.5). Catalysed by phosphopantothenoylcysteine decarboxylase / phosphopantothenate---cysteine ligase: BF17_08160.
(3) (R)-4'-Phosphopantothenoyl-L-cysteine => Pantetheine 4'-phosphate. (R)-4'-Phosphopantothenoyl-L-cysteine <=> Pantetheine 4'-phosphate + CO2 (R03269, EC 4.1.1.36). Catalysed by phosphopantothenoylcysteine decarboxylase / phosphopantothenate---cysteine ligase: BF17_08160.
(4) Pantetheine 4'-phosphate => Dephospho-CoA. ATP + Pantetheine 4'-phosphate <=> Diphosphate + Dephospho-CoA (R03035, EC 2.7.7.3). Catalysed by pantetheine-phosphate adenylyltransferase: BF17_08185.
(5) Dephospho-CoA => CoA. ATP + Dephospho-CoA <=> ADP + CoA (R00130, EC 2.7.1.24). Catalysed by dephospho-CoA kinase: coaE (BF17_11795).

Reaction sequence 14
(1) GTP => (8S)-3',8-Cyclo-7,8-dihydroguanosine 5'-triphosphate. GTP + S-Adenosyl-L-methionine + Reduced acceptor <=> (8S)-3',8-Cyclo-7,8-dihydroguanosine 5'-triphosphate + 5'-Deoxyadenosine + L-Methionine + Acceptor (R09394, EC 4.1.99.22). Catalysed by GTP 3',8-cyclase: moaA (BF17_14850).
(2) (8S)-3',8-Cyclo-7,8-dihydroguanosine 5'-triphosphate => Precursor Z. (8S)-3',8-Cyclo-7,8-dihydroguanosine 5'-triphosphate + H2O <=> Precursor Z + Diphosphate (R11372, EC 4.6.1.17). Catalysed by cyclic pyranopterin monophosphate synthase: moaC (BF17_14855).
(3) Precursor Z => Molybdopterin. Precursor Z + 2 Thiocarboxy-[sulfur-carrier protein] <=> Molybdopterin + 2 Sulfur-carrier protein (R09395, EC 2.8.1.12). Catalysed by molybdopterin synthase catalytic subunit: BF17_14865.
(4) Molybdopterin => Adenylated molybdopterin. ATP + Molybdopterin <=> Diphosphate + Adenylated molybdopterin (R09726, EC 2.7.7.75). Catalysed by molybdopterin adenylyltransferase: mogA (BF17_11315).
(5) Adenylated molybdopterin => Molybdoenzyme molybdenum cofactor. Adenylated molybdopterin + Molybdate <=> Molybdoenzyme molybdenum cofactor + AMP + H2O (R09735, EC 2.10.1.1). Catalysed by molybdopterin molybdotransferase: BF17_16895.

Reaction sequence 15
(1) IMP => N6-(1,2-Dicarboxyethyl)-AMP. GTP + IMP + L-Aspartate <=> GDP + Orthophosphate + N6-(1,2-Dicarboxyethyl)-AMP (R01135, EC 6.3.4.4). Catalysed by adenylosuccinate synthase: BF17_10365.
(2) N6-(1,2-Dicarboxyethyl)-AMP => AMP. N6-(1,2-Dicarboxyethyl)-AMP <=> Fumarate + AMP (R01083, EC 4.3.2.2). Catalysed by adenylosuccinate lyase: BF17_21590.
(3) AMP => ADP. ATP + AMP <=> 2 ADP (R00127, EC 2.7.4.3). Catalysed by adenylate kinase: adk (BF17_13385).
(4) ADP => ATP. ATP + NDP <=> ADP + Nucleoside triphosphate (R00331, EC 2.7.4.6). Catalysed by nucleoside-diphosphate kinase: BF17_00605.

Reaction sequence 16
(1) Octanoyl-[acp] => [Lipoyl-carrier protein E2]-N6-octanoyl-L-lysine. Octanoyl-[acp] + Lipoyl-carrier protein E2 <=> [Lipoyl-carrier protein E2]-N6-octanoyl-L-lysine + Acyl-carrier protein (R12427, EC 2.3.1.181). Catalysed by lipoyl(octanoyl) transferase: BF17_14010.
(2) [Lipoyl-carrier protein E2]-N6-octanoyl-L-lysine => Enzyme N6-(dihydrolipoyl)lysine. [Lipoyl-carrier protein E2]-N6-octanoyl-L-lysine + [Fe-S] cluster scaffold protein carrying a [4Fe-4S]2+ cluster + 2 S-Adenosyl-L-methionine + 2 Reduced [2Fe-2S] ferredoxin + 8 H+ <=> Enzyme N6-(dihydrolipoyl)lysine + [Fe-S] cluster scaffold protein + 2 Hydrogen sulfide + 4 Fe2+ + 2 L-Methionine + 2 5'-Deoxyadenosine + 2 Oxidized [2Fe-2S] ferredoxin (R12423, EC 2.8.1.8). Catalysed by lipoyl synthase: BF17_14005.
(3) From the substrate of step 1: Octanoyl-[acp] => [Glycine cleavage system H]-N6-octanoyl-L-lysine. Octanoyl-[acp] + Glycine cleavage system H <=> [Glycine cleavage system H]-N6-octanoyl-L-lysine + Acyl-carrier protein (R12428, EC 2.3.1.181). Catalysed by lipoyl(octanoyl) transferase: BF17_14010.
(4) [Glycine cleavage system H]-N6-octanoyl-L-lysine => Dihydrolipoylprotein. [Glycine cleavage system H]-N6-octanoyl-L-lysine + [Fe-S] cluster scaffold protein carrying a [4Fe-4S]2+ cluster + 2 S-Adenosyl-L-methionine + 2 Reduced [2Fe-2S] ferredoxin + 8 H+ <=> Dihydrolipoylprotein + [Fe-S] cluster scaffold protein + 2 Hydrogen sulfide + 4 Fe2+ + 2 L-Methionine + 2 5'-Deoxyadenosine + 2 Oxidized [2Fe-2S] ferredoxin (R12424, EC 2.8.1.8). Catalysed by lipoyl synthase: BF17_14005.

Reaction sequence 17
(1) L-Glutamate => gamma-L-Glutamyl-L-cysteine. ATP + L-Glutamate + L-Cysteine <=> ADP + Orthophosphate + gamma-L-Glutamyl-L-cysteine (R00894, EC 6.3.2.2). Catalysed by glutamate---cysteine ligase: BF17_12520.
(2) gamma-L-Glutamyl-L-cysteine => Glutathione. ATP + gamma-L-Glutamyl-L-cysteine + Glycine <=> ADP + Orthophosphate + Glutathione (R00497, EC 6.3.2.3). Catalysed by glutathione synthase: BF17_02335.

Reaction sequence 18 (genes listed for only part of it)
(1) Chorismate <=> Isochorismate (R01717, EC 5.4.4.2). Catalysed by menaquinone-specific isochorismate synthase: BF17_22280.
(2) Isochorismate => 2-Succinyl-5-enolpyruvyl-6-hydroxy-3-cyclohexene-1-carboxylate. Isochorismate + 2-Oxoglutarate <=> 2-Succinyl-5-enolpyruvyl-6-hydroxy-3-cyclohexene-1-carboxylate + CO2 (R08165, EC 2.2.1.9). Catalysed by 2-succinyl-5-enolpyruvyl-6-hydroxy-3-cyclohexene-1-carboxylate synthase: BF17_22275.
(3) 2-Succinyl-5-enolpyruvyl-6-hydroxy-3-cyclohexene-1-carboxylate => (1R,6R)-6-Hydroxy-2-succinylcyclohexa-2,4-diene-1-carboxylate. 2-Succinyl-5-enolpyruvyl-6-hydroxy-3-cyclohexene-1-carboxylate <=> (1R,6R)-6-Hydroxy-2-succinylcyclohexa-2,4-diene-1-carboxylate + Pyruvate (R08166, EC 4.2.99.20). Catalysed by 2-succinyl-6-hydroxy-2,4-cyclohexadiene-1-carboxylate synthase: BF17_22270.
(4) (1R,6R)-6-Hydroxy-2-succinylcyclohexa-2,4-diene-1-carboxylate => 2-Succinylbenzoate. 2-Succinylbenzoate + H2O <=> (1R,6R)-6-Hydroxy-2-succinylcyclohexa-2,4-diene-1-carboxylate (R04031, EC 4.2.1.113). Catalysed by o-succinylbenzoate synthase: BF17_22260.
(5) 2-Succinylbenzoate => 2-Succinylbenzoyl-CoA. Reaction R04030. No gene is listed for this step.
(6) 2-Succinylbenzoyl-CoA => 1,4-Dihydroxy-2-naphthoyl-CoA. 2-Succinylbenzoyl-CoA <=> 1,4-Dihydroxy-2-naphthoyl-CoA + H2O (R07263, EC 4.1.3.36). Catalysed by naphthoate synthase: BF17_22265.
(7) 1,4-Dihydroxy-2-naphthoyl-CoA => 1,4-Dihydroxy-2-naphthoate. 1,4-Dihydroxy-2-naphthoyl-CoA + H2O <=> 1,4-Dihydroxy-2-naphthoate + CoA (R07262, EC 3.1.2.28). Catalysed by 1,4-dihydroxy-2-naphthoyl-CoA hydrolase: BF17_20670.
(8) 1,4-Dihydroxy-2-naphthoate + all-trans-Polyprenyl diphosphate => Demethylmenaquinol. all-trans-Polyprenyl diphosphate + 1,4-Dihydroxy-2-naphthoate <=> Demethylmenaquinol + Diphosphate + CO2 (R10757, EC 2.5.1.74). Catalysed by 1,4-dihydroxy-2-naphthoate polyprenyltransferase: BF17_08420.
(9) Demethylmenaquinol => Menaquinol. Demethylmenaquinol + S-Adenosyl-L-methionine <=> Menaquinol + S-Adenosyl-L-homocysteine (R09736, EC 2.1.1.163). Catalysed by demethylmenaquinone methyltransferase / 2-methoxy-6-polyprenyl-1,4-benzoquinol methylase: ubiE.

Reaction sequence 19 (genes listed for only part of it)
(1) Malonyl-[acyl-carrier protein] => Malonyl-[acp] methyl ester. S-Adenosyl-L-methionine + Malonyl-[acyl-carrier protein] <=> S-Adenosyl-L-homocysteine + Malonyl-[acp] methyl ester (R09543, EC 2.1.1.197). Catalysed by malonyl-CoA O-methyltransferase: BF17_14815.
(2) Malonyl-[acp] methyl ester => 3-Ketoglutaryl-[acp] methyl ester. Malonyl-[acp] methyl ester + Malonyl-[acyl-carrier protein] <=> 3-Ketoglutaryl-[acp] methyl ester + CO2 + Acyl-carrier protein (R10115, EC 2.3.1.179, 2.3.1.41). Catalysed by 3-oxoacyl-[acyl-carrier-protein] synthase I: BF17_16825, BF17_22590; 3-oxoacyl-[acyl-carrier-protein] synthase II: BF17_16355, BF17_21735.
(3) 3-Ketoglutaryl-[acp] methyl ester => 3-Hydroxyglutaryl-[acp] methyl ester. 3-Ketoglutaryl-[acp] methyl ester + NADPH + H+ <=> 3-Hydroxyglutaryl-[acp] methyl ester + NADP+ (R10116, EC 1.1.1.100). Catalysed by 3-oxoacyl-[acyl-carrier protein] reductase: BF17_16830, fabG (BF17_21745).
(4) 3-Hydroxyglutaryl-[acp] methyl ester => Enoylglutaryl-[acp] methyl ester. 3-Hydroxyglutaryl-[acp] methyl ester <=> Enoylglutaryl-[acp] methyl ester + H2O (R10117, EC 4.2.1.59). Catalysed by 3-hydroxyacyl-[acyl-carrier-protein] dehydratase: BF17_01440, BF17_16820.
(5) Enoylglutaryl-[acp] methyl ester => Glutaryl-[acp] methyl ester. Reaction R10118. No gene is listed for this step.
(6) Glutaryl-[acp] methyl ester => 3-Ketopimeloyl-[acp] methyl ester. Glutaryl-[acp] methyl ester + Malonyl-[acyl-carrier protein] <=> 3-Ketopimeloyl-[acp] methyl ester + CO2 + Acyl-carrier protein (R10119, EC 2.3.1.179, 2.3.1.41). Catalysed by 3-oxoacyl-[acyl-carrier-protein] synthase I: BF17_16825, BF17_22590; 3-oxoacyl-[acyl-carrier-protein] synthase II: BF17_16355, BF17_21735.
(7) 3-Ketopimeloyl-[acp] methyl ester => 3-Hydroxypimeloyl-[acp] methyl ester. 3-Ketopimeloyl-[acp] methyl ester + NADPH + H+ <=> 3-Hydroxypimeloyl-[acp] methyl ester + NADP+ (R10120, EC 1.1.1.100). Catalysed by 3-oxoacyl-[acyl-carrier protein] reductase: BF17_16830, fabG.
(8) 3-Hydroxypimeloyl-[acp] methyl ester => Enoylpimeloyl-[acp] methyl ester. 3-Hydroxypimeloyl-[acp] methyl ester <=> Enoylpimeloyl-[acp] methyl ester + H2O (R10121, EC 4.2.1.59). Catalysed by 3-hydroxyacyl-[acyl-carrier-protein] dehydratase: BF17_01440, BF17_16820.
(9) Enoylpimeloyl-[acp] methyl ester => Pimeloyl-[acyl-carrier protein] methyl ester. Reaction R10122. No gene is listed for this step.
(10) Pimeloyl-[acyl-carrier protein] methyl ester => Pimeloyl-[acyl-carrier protein]. Pimeloyl-[acyl-carrier protein] methyl ester + H2O <=> Pimeloyl-[acyl-carrier protein] + Methanol (R09725, EC 3.1.1.85). Catalysed by pimeloyl-[acyl-carrier protein] methyl ester esterase: BF17_06715.

Reaction sequence 20 (genes listed for only part of it)
(1) Tetrahydrofolate => 5,10-Methylenetetrahydrofolate. 5,10-Methylenetetrahydrofolate + Glycine + H2O <=> Tetrahydrofolate + L-Serine (R00945, EC 2.1.2.1). Catalysed by glycine hydroxymethyltransferase: BF17_00715.
(2) 5,10-Methylenetetrahydrofolate <=> 5,10-Methenyltetrahydrofolate. 5,10-Methylenetetrahydrofolate + NADP+ <=> 5,10-Methenyltetrahydrofolate + NADPH (R01220, EC 1.5.1.5). Catalysed by methylenetetrahydrofolate dehydrogenase (NADP+) / methenyltetrahydrofolate cyclohydrolase: BF17_13625.
(3) 5,10-Methenyltetrahydrofolate <=> 10-Formyltetrahydrofolate. 5,10-Methenyltetrahydrofolate + H2O <=> 10-Formyltetrahydrofolate + H+ (R01655, EC 3.5.4.9). Catalysed by methylenetetrahydrofolate dehydrogenase (NADP+) / methenyltetrahydrofolate cyclohydrolase: BF17_13625.
(4) 10-Formyltetrahydrofolate => Tetrahydrofolate. Reaction R00943. No gene is listed for this step.

Reaction sequence 21 (genes listed for only part of it)
(1) Pimeloyl-[acyl-carrier protein] => 8-Amino-7-oxononanoate. Reaction R10124. No gene is listed for this step.
(2) New starting compound: Pimeloyl-CoA => 8-Amino-7-oxononanoate. Reaction R03210. No gene is listed for this step.
(3) 8-Amino-7-oxononanoate => 7,8-Diaminononanoate. S-Adenosyl-L-methionine + 8-Amino-7-oxononanoate <=> S-Adenosyl-4-methylthio-2-oxobutanoate + 7,8-Diaminononanoate (R03231, EC 2.6.1.62). Catalysed by adenosylmethionine---8-amino-7-oxononanoate aminotransferase: BF17_14800.
(4) 7,8-Diaminononanoate => Dethiobiotin. ATP + 7,8-Diaminononanoate + CO2 <=> ADP + Orthophosphate + Dethiobiotin (R03182, EC 6.3.3.3). Catalysed by dethiobiotin synthetase: BF17_14820, BF17_20015.
(5) Dethiobiotin => Biotin. Dethiobiotin + Sulfur donor + 2 S-Adenosyl-L-methionine + 2 e- + 2 H+ <=> Biotin + 2 L-Methionine + 2 5'-Deoxyadenosine (R01078, EC 2.8.1.6). Catalysed by biotin synthase: BF17_14805.

Further reactions
- Cob(II)yrinate a,c diamide => Adenosyl cobyrinate a,c diamide. 2 ATP + 2 Cob(II)yrinate a,c diamide + [Reduced NADPH---hemoprotein reductase] <=> 2 Triphosphate + 2 Adenosyl cobyrinate a,c diamide + [Oxidized NADPH---hemoprotein reductase] (R12184, EC 2.5.1.17). Catalysed by cob(I)alamin adenosyltransferase: BF17_19725.
- Coproporphyrin III => Fe-coproporphyrin III. Fe-coproporphyrin III + 2 H+ <=> Coproporphyrin III + Fe2+ (R11329, EC 4.99.1.9). Catalysed by protoporphyrin/coproporphyrin ferrochelatase: BF17_13390.
- D-Fructose 6-phosphate => D-Mannose 6-phosphate. D-Mannose 6-phosphate <=> D-Fructose 6-phosphate (R00772, EC 5.3.1.8). Catalysed by mannose-6-phosphate isomerase: BF17_19975.
- D-Glucose 1-phosphate => UDP-glucose. UTP + D-Glucose 1-phosphate <=> Diphosphate + UDP-glucose (R00289, EC 2.7.7.9). Catalysed by UTP--glucose-1-phosphate uridylyltransferase: BF17_17110, BF17_17115.
- Thiamin monophosphate => Thiamine. Thiamin monophosphate + H2O <=> Thiamine + Orthophosphate (R02135, EC 3.1.3.1). Catalysed by alkaline phosphatase: BF17_20170.
- 8-Amino-7-(carboxyamino)nonanoate => Dethiobiotin. 8-Amino-7-(carboxyamino)nonanoate + ATP <=> Dethiobiotin + ADP + Orthophosphate (R12934, EC 6.3.3.3). Catalysed by dethiobiotin synthetase: BF17_14820, BF17_20015.
- Chorismate => 4-Amino-4-deoxychorismate. Chorismate + L-Glutamine <=> 4-Amino-4-deoxychorismate + L-Glutamate (R01716, EC 2.6.1.85). Catalysed by para-aminobenzoate synthetase component II: BF17_06425; para-aminobenzoate synthetase component I: pabB (BF17_17485).
- 4-Amino-4-deoxychorismate => 4-Aminobenzoate. 4-Amino-4-deoxychorismate <=> 4-Aminobenzoate + Pyruvate (R05553, EC 4.1.3.38). Catalysed by 4-amino-4-deoxychorismate lyase: BF17_21730.
- Phylloquinone => Phylloquinol. Phylloquinone + NADH + H+ <=> Phylloquinol + NAD+ (R03816, EC 1.6.5.2). Catalysed by NAD(P)H dehydrogenase (quinone): BF17_17910.
- Heme => Heme O. Heme + H2O + trans,trans-Farnesyl diphosphate <=> Heme O + Diphosphate (R07411, EC 2.5.1.141). Catalysed by heme o synthase: BF17_13145.
- GTP => 7,8-Dihydroneopterin 3'-triphosphate. GTP + H2O <=> 7,8-Dihydroneopterin 3'-triphosphate + Formate (R00424, EC 3.5.4.16). Catalysed by GTP cyclohydrolase IA: folE.
- 7,8-Dihydroneopterin 3'-triphosphate => 6-Pyruvoyltetrahydropterin. 7,8-Dihydroneopterin 3'-triphosphate <=> 6-Pyruvoyltetrahydropterin + Triphosphate (R04286, EC 4.2.3.12). Catalysed by 6-pyruvoyltetrahydropterin/6-carboxytetrahydropterin synthase: BF17_12095.
- 4-Methyl-5-(2-phosphooxyethyl)thiazole + 4-Amino-5-hydroxymethyl-2-methylpyrimidine diphosphate => Thiamin monophosphate. 4-Amino-5-hydroxymethyl-2-methylpyrimidine diphosphate + 4-Methyl-5-(2-phosphooxyethyl)thiazole <=> Diphosphate + Thiamin monophosphate (R03223, EC 2.5.1.3). Catalysed by thiamine-phosphate pyrophosphorylase: BF17_09540.
- Menaquinone => Menaquinol. Menaquinone + H+ + NADH <=> Menaquinol + NAD+ (R02964, EC 1.6.5.2). Catalysed by NAD(P)H dehydrogenase (quinone): BF17_17910.
- NAD+ => NADP+. ATP + NAD+ <=> ADP + NADP+ (R00104, EC 2.7.1.23). Catalysed by NAD+ kinase: ppnK (BF17_14550).
- Dihydrofolate <=> Folate. Dihydrofolate + NAD+ <=> Folate + NADH + H+ (R02235, EC 1.5.1.3). Catalysed by dihydrofolate reductase: folA.
- Folate => Tetrahydrofolate. Tetrahydrofolate + 2 NAD+ <=> Folate + 2 NADH + 2 H+ (R00937, EC 1.5.1.3). Catalysed by dihydrofolate reductase: folA.
- Tetrahydrofolate <=> THF-L-glutamate. ATP + Tetrahydrofolate + L-Glutamate <=> ADP + Orthophosphate + THF-L-glutamate (R00942, EC 6.3.2.17). Catalysed by dihydrofolate synthase / folylpolyglutamate synthase: BF17_22530.
- Folate => Tetrahydrofolate. Tetrahydrofolate + 2 NADP+ <=> Folate + 2 NADPH + 2 H+ (R00940, EC 1.5.1.3). Catalysed by dihydrofolate reductase: folA.
- Dihydrofolate <=> Folate. Dihydrofolate + NADP+ <=> Folate + NADPH + H+ (R02236, EC 1.5.1.3). Catalysed by dihydrofolate reductase: folA.
- 4-Amino-5-hydroxymethyl-2-methylpyrimidine => 4-Amino-2-methyl-5-(phosphooxymethyl)pyrimidine. ATP + 4-Amino-5-hydroxymethyl-2-methylpyrimidine <=> ADP + 4-Amino-2-methyl-5-(phosphooxymethyl)pyrimidine (R03471, EC 2.7.1.49). Catalysed by hydroxymethylpyrimidine/phosphomethylpyrimidine kinase: BF17_00485.
- Enzyme N6-(dihydrolipoyl)lysine <=> Enzyme N6-(lipoyl)lysine. Enzyme N6-(dihydrolipoyl)lysine + NAD+ <=> Enzyme N6-(lipoyl)lysine + NADH + H+ (R07618, EC 1.8.1.4). Catalysed by dihydrolipoyl dehydrogenase: BF17_08545, BF17_11855.
- Pyridoxal <=> Pyridoxal phosphate. ATP + Pyridoxal <=> ADP + Pyridoxal phosphate (R00174, EC 2.7.1.35). Catalysed by pyridoxine kinase: BF17_20485.
- L-Methionine => S-Adenosyl-L-methionine. Orthophosphate + Diphosphate + S-Adenosyl-L-methionine <=> ATP + L-Methionine + H2O (R00177, EC 2.5.1.6). Catalysed by S-adenosylmethionine synthetase: BF17_02315.
- Nicotinamide => Nicotinate. Nicotinamide + H2O <=> Nicotinate + Ammonia (R01268, EC 3.5.1.19). Catalysed by nicotinamidase/pyrazinamidase: BF17_19475.
- Nicotinate => Nicotinate D-ribonucleotide. Nicotinate D-ribonucleotide + Diphosphate + ADP + Orthophosphate <=> Nicotinate + 5-Phospho-alpha-D-ribose 1-diphosphate + ATP + H2O + H+ (R01724, EC 6.3.4.21). Catalysed by nicotinate phosphoribosyltransferase: BF17_16300.
- Cob(I)alamin => Cobamide coenzyme. ATP + Cob(I)alamin <=> Triphosphate + Cobamide coenzyme (R01492, EC 2.5.1.17). Catalysed by cob(I)alamin adenosyltransferase: BF17_19725.
- Pyridoxine <=> Pyridoxine phosphate. ATP + Pyridoxine <=> ADP + Pyridoxine phosphate (R01909, EC 2.7.1.35). Catalysed by pyridoxine kinase: BF17_20485.
- L-Cysteine => [Enzyme]-S-sulfanylcysteine. [Enzyme]-cysteine + L-Cysteine <=> [Enzyme]-S-sulfanylcysteine + L-Alanine (R07460, EC 2.8.1.7). Catalysed by cysteine desulfurase: BF17_00670, BF17_19370.
- Octanoic acid => [Lipoyl-carrier protein E2]-N6-octanoyl-L-lysine. ATP + Octanoic acid + Lipoyl-carrier protein E2 <=> [Lipoyl-carrier protein E2]-N6-octanoyl-L-lysine + AMP + Diphosphate (R12429, EC 6.3.1.20). Catalysed by lipoate---protein ligase: lplA (BF17_20710).
- 7,8-Dihydrobiopterin => Tetrahydrobiopterin. Tetrahydrobiopterin + NADP+ <=> 7,8-Dihydrobiopterin + NADPH + H+ (R11765, EC 1.5.1.3). Catalysed by dihydrofolate reductase: folA.
- THF-polyglutamate <=> THF-polyglutamate. ATP + THF-polyglutamate(n) + L-Glutamate <=> ADP + Orthophosphate + THF-polyglutamate(n+1) (R04241, EC 6.3.2.17). Catalysed by dihydrofolate synthase / folylpolyglutamate synthase: BF17_22530.

Other genes on the map
- BF17_10710: SCP-2 sterol transfer family protein [K24843]

Name of this pathway: Biosynthesis of cofactors - Yersinia similis
KEGG pathway ysi01240

Modules complete in this genome
- Riboflavin biosynthesis, plants and bacteria, GTP => riboflavin/FMN/FAD (M00125)
- Tetrahydrofolate biosynthesis, GTP => THF (M00126)
- Thiamine biosynthesis, prokaryotes, AIR (+ DXP/tyrosine) => TMP/TPP (M00127)
- Adenine ribonucleotide biosynthesis, IMP => ADP,ATP (M00049)
- De novo pyrimidine biosynthesis, glutamine (+ PRPP) => UMP (M00051)
- Pyrimidine ribonucleotide biosynthesis, UMP => UDP/UTP,CDP/CTP (M00052)
- NAD biosynthesis, aspartate => quinolinate => NAD (M00115)
- Ubiquinone biosynthesis, prokaryotes, chorismate (+ polyprenyl-PP) => ubiquinol (M00117)
- Glutathione biosynthesis, glutamate => glutathione (M00118)
- Pantothenate biosynthesis, valine/L-aspartate => pantothenate (M00119)
- Coenzyme A biosynthesis, pantothenate => CoA (M00120)
- Heme biosynthesis, plants and bacteria, glutamate => heme (M00121)
- Pyridoxal phosphate biosynthesis, erythrose-4P => pyridoxal-P (M00124)
- Siroheme biosynthesis, glutamyl-tRNA => siroheme (M00846)
- Lipoic acid biosynthesis, plants and bacteria, octanoyl-ACP => dihydrolipoyl-E2/H (M00881)
- Molybdenum cofactor biosynthesis, GTP => molybdenum cofactor (M00880)
- Ubiquinone biosynthesis, O2-independent, prokaryotes, chorismate (+ polyprenyl-PP) => ubiquinol (M00989)
